One subsystem of AGORA2 Escherichia coli MP021017 5, a genome-scale metabolic model of Escherichia coli MP021017 5, version 2.01: 6 reactions and 11 genes.

1. Retinol Dehydrogenase (All-Trans), EC 1.1.1.1, 1.1.1.105
   NAD+ + All-trans-Retinol <-> H+ + NADH + All-trans-Retinal  (cytosol)
   Genes: ECMP0210175_RS06945 or ECMP0210175_RS01305 or ECMP0210175_RS23835 or WP_032197787.1 or ECMP0210175_RS08110 or ECMP0210175_RS20120 or WP_001058802.1

2. Retinal Dehydrogenase, EC 1.2.1.36
   H2O + NAD+ + All-trans-Retinal -> 2 H+ + NADH + all-trans-retinoate  (cytosol)
   Genes: ECMP0210175_RS05475

3. Retinol Isomerase (11-Cis), EC 5.2.1.7
   All-trans-Retinol <-> 11-cis-retinol  (cytosol)
   Genes: WP_001216325.1

4. Long-Chain-Alcohol O-Fatty-Acyltransferase, EC 2.3.1.75, 2.3.1.76, 2.3.1.135
   Palmitoyl-CoA (n-C16:0CoA) + 11-cis-retinol <-> 11-Cis-Retinyl-Palmitate + CoA  (cytosol)
   Genes: ECMP0210175_RS13070 or WP_000086722.1

5. Acyl-CoA:retinol O-acyltransferase
   Acyl coenzyme A + All-trans-Retinol <-> Retinyl Ester + CoA + H+  (cytosol)
   Genes: ECMP0210175_RS13070 or WP_000086722.1

6. retinal:NAD+ oxidoreductase
   9-cis-Retinal + H2O + NAD+ <-> 9-cis-retinoate + 2 H+ + NADH  (cytosol)
   Genes: ECMP0210175_RS05475

Subsystem: Vitamin A metabolism